AGORA2 Salmonella enterica subsp enterica serovar Typhi str Ty21a: Unassigned
Organism: Salmonella enterica subsp enterica serovar Typhi str Ty21a
6 reactions and 16 genes.

reaction | equation | compartment | EC | gene rule | PMID
OAADC: Oxaloacetate Decarboxylase | proton + Oxaloacetate → Carbon dioxide + Pyruvate | cytosol | 1.1.1.38, 1.1.1.40, 4.1.1.-, 4.1.1.3 | (TY21A_RS16630 or TY21A_RS00285) or (TY21A_RS00280 or TY21A_RS16625) or (TY21A_RS16620 or TY21A_RS00275) | -
r0318i: Propanoate:CoA ligase (AMP-forming) irreversible | ATP + proton + Propionate → Propinol adenylate + Diphosphate | cytosol | - | WP_015606313.1 or TY21A_RS21305 | -
r0220: Propinol Adenylate:Coa Ligase (AMP-Forming) Ec:6.2.1.17 Ec:6.2.1.1 | Propinol adenylate + Coenzyme A ⇌ AMP + proton + Propanoyl-CoA | cytosol | 6.2.1.17 | TY21A_RS21305 or WP_015606313.1 | -
r0339: ATP:(R)-Glycerate 3-Phosphotransferase Ec:2.7.1.31 | ATP + D-glycerate → 3-Phospho-D-glycerate + ADP + proton | cytosol | 2.7.1.31 | (TY21A_RS01865 or WP_000706383.1 or WP_000706333.1 or TY21A_RS11920 or WP_000706477.1 or TY21A_RS14595) or TY21A_RS02145 | -
r0422: Isocitrate:NADP+ Oxidoreductase (Decarboxylating) Ec:1.1.1.42 | Isocitrate + Nicotinamide adenine dinucleotide phosphate ⇌ oxalatosuccinate(3-) + proton + Nicotinamide adenine dinucleotide phosphate - reduced | cytosol | 1.1.1.42 | TY21A_RS08595 | -
r0082: Oxalosuccinate:NADP+ Oxidoreductase (Decarboxylating) Ec:1.1.1.42 | oxalatosuccinate(3-) + proton → 2-Oxoglutarate + Carbon dioxide | cytosol | 1.1.1.42 | TY21A_RS08595 | -